One subsystem of EMBL GEMs endosymbiont of unidentified scaly snail isolate Monju, a genome-scale metabolic model of endosymbiont of unidentified scaly snail isolate Monju: 5 reactions and 3 genes.
The model file names no subsystems; reactions are grouped by the subsystem or pathway that their identifiers have in BiGG, VMH, KEGG or MetaCyc, so a group may be only a fragment of its pathway.

reaction | equation | compartment | EC | gene rule | PMID
Hydroxymethylpyrimidine kinase (CTP) | 4-Amino-5-hydroxymethyl-2-methylpyrimidine + CTP => 4-Amino-2-methyl-5-phosphomethylpyrimidine + CDP + H+ | cytosol | - | WP_043109724.1 | -
Hydroxymethylpyrimidine kinase (UTP) | 4-Amino-5-hydroxymethyl-2-methylpyrimidine + UTP => 4-Amino-2-methyl-5-phosphomethylpyrimidine + H+ + UDP | cytosol | - | WP_043109724.1 | -
Hydroxymethylpyrimidine kinase (GTP) | 4-Amino-5-hydroxymethyl-2-methylpyrimidine + GTP => 4-Amino-2-methyl-5-phosphomethylpyrimidine + GDP + H+ | cytosol | - | WP_043109724.1 | -
2C-methyl-D-erythritol 2,4 cyclodiphosphate dehydratase | 2-C-methyl-D-erythritol 2,4-cyclodiphosphate + H+ + Ferredoxin (reduced form 4:2) => 1-hydroxy-2-methyl-2-(E)-butenyl 4-diphosphate + H2O + Ferredoxin (oxidized form 4:2) | cytosol | - | WP_043108445.1 | -
Phosphopantothenate-cysteine ligase | D-4'-Phosphopantothenate + CTP + L-Cysteine => N-((R)-4-Phosphopantothenoyl)-L-cysteine + CDP + H+ + Phosphate | cytosol | 6.3.2.5 | WP_043106988.1 | -

Genes: WP_043109724.1, WP_043108445.1, WP_043106988.1

Subsystem: Vitamins and Cofactor Biosynthesis